Phenylalanine, tyrosine and tryptophan biosynthesis in an organism or community that the file does not name
Subsystem of reconstructor (mishakula-group/BioEMMA_article), a genome-scale metabolic model of an organism or community that the file does not name. It holds 23 reactions and 33 genes.
The model file names no subsystems; reactions are grouped by the subsystem or pathway that their identifiers have in BiGG, VMH, KEGG or MetaCyc, so a group may be only a fragment of its pathway.

1. L-Arogenate hydro-lyase (decarboxylating) (rxn19253_c), EC 4.2.1.51, 4.2.1.91
   Pretyrosine + H+ → L-Phenylalanine + H2O + CO2  (cytosol)
   Genes: sbh:SBI_02924 or mdx:BTO20_16995 or pru:PRU_0284 or bbay:A4V04_08065 or eco:b2599 or vfi:VF_1270 or rhz:RHPLAN_60260 or cvi:CV_0224 or boh:AKI39_04160

2. Shikimate 5-Dehydrogenase (rxn27110_c), EC 1.1.1.25, 1.1.1.282
   Shikimate + NADP ⇌ 3-Dehydroshikimate + NADPH + H+  (cytosol)
   Genes: ptp:RCA23_c30470 or eco:b1692 or eco:b3281

3. shikimate:NAD+ 3-oxidoreductase (rxn04662_c), EC 1.1.1.-, 1.1.1.282
   NAD + Shikimate ⇌ NADH + H+ + 3-Dehydroshikimate  (cytosol)
   Genes: eco:b1692

4. 3-DEHYDROQUINATE-DEHYDRATASE-RXN (rxn30580_c), EC 4.2.1.10
   5-Dehydroquinate ⇌ H2O + 3-Dehydroshikimate  (cytosol)
   Genes: eco:b1693

5. Dahpsyn-Rxn.N (rxn38069_c), EC 2.5.1.54, 4.1.2.15
   H2O + Phosphoenolpyruvate + D-Erythrose4-phosphate → DAHP + Phosphate  (cytosol)
   Genes: eco:b2601 or eco:b1704 or eco:b0754

6. 3-Dehydroquinate-Synthase-Rxn.D (rxn32559_c), EC 4.2.3.4
   DAHP → 5-Dehydroquinate + Phosphate  (cytosol)
   Genes: eco:b3389

7. L-quinate:NADP+ 3-oxidoreductase (rxn04661_c), EC 1.1.1.282
   Quinate + NADP ⇌ NADPH + H+ + 5-Dehydroquinate  (cytosol)
   Genes: eco:b1692

8. L-Quinate:Nad+ 3-Oxidoreductase (rxn01363_c), EC 1.1.1.24, 1.1.1.282
   NAD + Quinate ⇌ NADH + H+ + 5-Dehydroquinate  (cytosol)
   Genes: eco:b1692

9. L-arogenate:2-oxoglutarate aminotransferase (rxn37694_c), EC 2.6.1.57, 2.6.1.78
   Oxaloacetate + Pretyrosine ⇌ L-Aspartate + Prephenate  (cytosol)
   Genes: eco:b4054

10. Prephenate Dehydratase (rxn33346_c), EC 4.2.1.51, 4.2.1.91
   Prephenate + H+ → Phenylpyruvate + H2O + CO2  (cytosol)
   Genes: sbh:SBI_02924 or mdx:BTO20_16995 or pru:PRU_0284 or bbay:A4V04_08065 or eco:b2599 or vfi:VF_1270 or rhz:RHPLAN_60260 or cvi:CV_0224 or boh:AKI39_04160

11. Prephenate Dehydrogenase (rxn33078_c), EC 1.3.1.12
   NAD + Prephenate → NADH + CO2 + p-hydroxyphenylpyruvate  (cytosol)
   Genes: eco:b2600

12. ATP:shikimate 3-phosphotransferase (rxn38710_c), EC 2.7.1.71
   ATP + Shikimate ⇌ ADP + H+ + 3-phosphoshikimate  (cytosol)
   Genes: eco:b3390 or eco:b0388

13. 3-Phosphoshikimate 1-Carboxyvinyltransferase (rxn33166_c), EC 2.5.1.19
   3-phosphoshikimate + Phosphoenolpyruvate → Phosphate + 5-O--1-Carboxyvinyl-3-phosphoshikimate  (cytosol)
   Genes: eco:b0908

14. Chorismate Synthase (rxn32460_c), EC 4.2.3.5
   5-O--1-Carboxyvinyl-3-phosphoshikimate → Phosphate + Chorismate  (cytosol)
   Genes: brv:CFK39_00005 or clap:NCTC11466_01257 or eco:b2329

15. ANS (rxn38043_c), EC 4.1.3.27
   L-Glutamine + Chorismate → Anthranilate + Pyruvate + L-Glutamate + H+  (cytosol)
   Genes: eco:b1264 or eco:b1263

16. ANPRT (rxn38274_c), EC 2.4.2.18
   Anthranilate + PRPP → PPi + H+ + N-5-phosphoribosyl-anthranilate  (cytosol)
   Genes: daa:AKL17_1428 or eco:b1263 or reh:H16_A0356

17. Pra Isomerase (rxn28082_c), EC 5.3.1.24
   N-5-phosphoribosyl-anthranilate ⇌ 1-(2-carboxyphenylamino)-1-deoxyribulose 5-phosphate  (cytosol)
   Genes: eco:b1262

18. 1-(2-Carboxyphenylamino)-1-deoxy-D-ribulose-5-phosphate (rxn33706_c), EC 4.1.1.48
   1-(2-carboxyphenylamino)-1-deoxyribulose 5-phosphate + H+ → H2O + CO2 + Indoleglycerol phosphate  (cytosol)
   Genes: eco:b1262

19. (1S,2R)-1-C-(Indol-3-Yl)Glycerol 3-Phosphate D-Glyceraldehyde-3-Phosphate-Lyase (rxn33281_c), EC 4.1.2.8, 4.2.1.20
   Indoleglycerol phosphate ⇌ indol + Glyceraldehyde3-phosphate  (cytosol)
   Genes: eco:b1260 or eco:b1261

20. L-Serine hydro-lyase (adding indoleglycerol-phosphate) (rxn30979_c), EC 4.2.1.122, 4.2.1.20
   L-Serine + indol → L-Tryptophan + H2O  (cytosol)
   Genes: eco:b1260 or eco:b1261

21. Chorismate Pyruvate-Lyase (Amino-Accepting; Anthranilate-Forming) (rxn32242_c), EC 4.1.3.27
   NH3 + Chorismate → H2O + Pyruvate + H+ + Anthranilate  (cytosol)
   Genes: eco:b1264 or eco:b1263

22. Chorismate Mutase (rxn33299_c), EC 5.4.99.5
   Chorismate → Prephenate  (cytosol)
   Genes: eco:b2599 or eco:b2600

23. 2-amino-3,7-dideoxy-D-threo-hept-6-ulosonate synthase (rxn15748_c), EC 2.2.1.-, 2.2.1.10, 4.1.2.-
   6-deoxy-5-ketofructose 1-phosphate + L-Aspartate4-semialdehyde ⇌ Hydroxypyruvaldehyde phosphate + 2-Amino-3,7-dideoxy-D-threo-hept-6-ulosonic acid  (cytosol)
   Genes: dov:DSCO28_33870

Genes: eco:b1264, eco:b1263, eco:b1260, eco:b1261, brv:CFK39_00005, clap:NCTC11466_01257, eco:b2329, eco:b1262, sbh:SBI_02924, mdx:BTO20_16995, pru:PRU_0284, bbay:A4V04_08065, eco:b2599, vfi:VF_1270, rhz:RHPLAN_60260, cvi:CV_0224, boh:AKI39_04160, ptp:RCA23_c30470, eco:b1692, eco:b3281, eco:b2601, eco:b1704, eco:b0754, eco:b0908, eco:b3389, daa:AKL17_1428, reh:H16_A0356, eco:b4054, eco:b2600, eco:b3390, eco:b0388, dov:DSCO28_33870, eco:b1693